Evidenced-Zma-Model_SEED_model (cropsinsilico/tissue-specific-FBA-models): Amino sugar and nucleotide sugar metabolism
Organism: Zea mays
11 reactions and 31 genes.
The model file names no subsystems; reactions are grouped by the subsystem or pathway that their identifiers have in BiGG, VMH, KEGG or MetaCyc, so a group may be only a fragment of its pathway.

1. UDP-glucose 4 6-hydro-lyase UDP-4-dehydro-6-deoxy-D-glucose-forming (rxn00215_c0), EC 4.2.1.76
   UDP-glucose -> UDP-4-oxo-6-deoxy-D-glucose + H2O  (cytosol_0)
   Genes: GRMZM2G166767_T02.CDS or GRMZM2G044281_T03.CDS or GRMZM2G044281_T02.CDS or GRMZM2G044281_T01.CDS or GRMZM2G166767_T01.CDS

2. UDP-D-glucuronate carboxy-lyase UDP-D-apiose-forming (rxn01009_c0), EC 4.1.1.-
   UDPglucuronate + H+ -> UDP-apiose + CO2  (cytosol_0)
   Genes: GRMZM2G167872_T01.CDS or GRMZM2G167872_T02.CDS or GRMZM2G063949_T01.CDS

3. UDP-D-xylose 4-epimerase g0 (rxn32569_g0), EC 5.1.3.5
   UDP-L-arabinose <-> UDP-xylose  (Golgi_0)
   Genes: GRMZM5G830983_T04.CDS or GRMZM5G830983_T02.CDS or GRMZM5G830983_T03.CDS or GRMZM5G830983_T01.CDS

4. UDP-6-sulfo-6-deoxyglucose sulfohydrolase (rxn04027_c0), EC 3.13.1.1
   Sulfite + UDP-glucose -> H2O + UDP-6-sulfoquinovose  (cytosol_0)
   Genes: GRMZM2G053322_T01.CDS

5. UDPsulfoquinovose synthase d0 (rxn22637_d0), EC 3.13.1.1
   Sulfite + UDP-glucose -> H2O + UDP-6-sulfoquinovose  (plastid_0)
   Genes: GRMZM2G053322_T01.CDS

6. ATP:L-arabinose 1-phosphotransferase (rxn15235_c0), EC 2.7.1.46
   ATP + alpha-L-Arabinose <-> ADP + beta-L-Arabinose 1-phosphate + H+  (cytosol_0)
   Genes: GRMZM2G098900_T02.CDS or GRMZM2G098900_T01.CDS or GRMZM2G165931_T01.CDS

7. Acetyl-CoA:D-glucosamine-6-phosphate N-acetyltransferase (rxn01483_c0), EC 2.3.1.4
   Acetyl-CoA + D-Glucosamine phosphate -> N-Acetyl-D-glucosamine 6-phosphate + CoA + H+  (cytosol_0)
   Genes: unknown gene

8. N-Acetyl-D-glucosamine 1-phosphate 1,6-phosphomutase (rxn01505_c0), EC 5.4.2.3
   N-Acetyl-D-glucosamine 6-phosphate <-> 2-acetamido-2-deoxy-1-O-phosphonato-alpha-D-glucopyranose  (cytosol_0)
   Genes: GRMZM2G166597_T01.CDS

9. UTP:N-acetyl-alpha-D-glucosamine-1-phosphate uridylyltransferase (rxn00293_c0), EC 2.7.7.23
   UTP + 2-acetamido-2-deoxy-1-O-phosphonato-alpha-D-glucopyranose <-> PPi + UDP-N-acetylglucosamine  (cytosol_0)
   Genes: GRMZM2G019986_T03.CDS or GRMZM2G155729_T03.CDS or GRMZM2G044629_T03.CDS or GRMZM2G044629_T01.CDS or GRMZM2G155729_T01.CDS or GRMZM2G044629_T02.CDS or GRMZM2G019986_T04.CDS or GRMZM2G019986_T01.CDS or GRMZM2G155729_T02.CDS or GRMZM2G019986_T02.CDS

10. UTP:1-Phospho-alpha-D-galacturonate uridylyltransferase (rxn01909_c0), EC 2.7.7.-
   PPi + UDPgalacturonate -> UTP + D-Galacturonate 1-phosphate  (cytosol_0)
   Genes: unknown gene

11. UTP:alpha-D-xylose-1-phosphate uridylyltransferase (rxn01074_c0), EC 2.7.7.11
   alpha-D-Xylose 1-phosphate + UTP <-> PPi + UDP-xylose  (cytosol_0)
   Genes: GRMZM2G116586_T01.CDS or GRMZM2G161493_T01.CDS or GRMZM2G161493_T02.CDS or GRMZM2G116586_T02.CDS

Genes: GRMZM2G166767_T02.CDS, GRMZM2G044281_T03.CDS, GRMZM2G044281_T02.CDS, GRMZM2G044281_T01.CDS, GRMZM2G166767_T01.CDS, GRMZM2G019986_T03.CDS, GRMZM2G155729_T03.CDS, GRMZM2G044629_T03.CDS, GRMZM2G044629_T01.CDS, GRMZM2G155729_T01.CDS, GRMZM2G044629_T02.CDS, GRMZM2G019986_T04.CDS, GRMZM2G019986_T01.CDS, GRMZM2G155729_T02.CDS, GRMZM2G019986_T02.CDS, GRMZM2G167872_T01.CDS, GRMZM2G167872_T02.CDS, GRMZM2G063949_T01.CDS, GRMZM2G116586_T01.CDS, GRMZM2G161493_T01.CDS, GRMZM2G161493_T02.CDS, GRMZM2G116586_T02.CDS, GRMZM5G830983_T04.CDS, GRMZM5G830983_T02.CDS, GRMZM5G830983_T03.CDS, GRMZM5G830983_T01.CDS, GRMZM2G166597_T01.CDS, GRMZM2G053322_T01.CDS, GRMZM2G098900_T02.CDS, GRMZM2G098900_T01.CDS, GRMZM2G165931_T01.CDS